AGORA 1.03 Comamonas testosteroni CNB-2: Pyruvate metabolism
Organism: Comamonas testosteroni CNB-2
15 reactions and 31 genes.

1. aldehyde dehydrogenase (aminoacetaldehyde, nad[c])
   Aminoacetaldehyde + Water + Nicotinamide adenine dinucleotide <-> Glycine + 2 proton + Nicotinamide adenine dinucleotide - reduced  (cytosol)
   Genes: g.2973.peg.2726 or g.2973.peg.4855

2. Acetyl-CoA:carbon-dioxide ligase (ADP-forming)
   Acetyl-CoA + Carboxybiotin-carboxyl-carrier protein -> Holocarboxylase (biotin covalent bound to Lys residue of apoC) + Malonyl-CoA  (cytosol)
   Genes: g.2973.peg.22 and g.2973.peg.987

3. acetate kinase, EC 2.7.2.1, 2.7.2.15
   acetate + ATP <-> Acetyl phosphate + ADP  (cytosol)
   Genes: g.2973.peg.2153

4. phosphotransacetylase, EC 2.3.1.8
   Acetyl-CoA + hydrogenphosphate <-> Acetyl phosphate + Coenzyme A  (cytosol)
   Genes: g.2973.peg.3144 or g.2973.peg.2045

5. 2-Oxogluterate synthase
   carbon dioxide + Nicotinamide adenine dinucleotide - reduced + Succinyl-CoA -> 2-Oxoglutarate + Coenzyme A + Nicotinamide adenine dinucleotide  (cytosol)
   Genes: 688245.4.peg.2306 or 688245.4.peg.2307 or 688245.4.peg.2308

6. alcohol dehydrogenase (glycerol), EC 1.1.1.21, 1.1.1.72
   D-Glyceraldehyde + proton + Nicotinamide adenine dinucleotide - reduced <-> Glycerol + Nicotinamide adenine dinucleotide  (cytosol)
   Genes: g.2973.peg.2324 or g.2973.peg.4604 or g.2973.peg.2658 or g.2973.peg.3940 or g.2973.peg.2121 or g.2973.peg.895

7. Lactaldehyde Dehydrogenase, EC 1.2.1.22
   Water + (S)-lactaldehyde + Nicotinamide adenine dinucleotide -> 2 proton + (S)-lactate + Nicotinamide adenine dinucleotide - reduced  (cytosol)
   Genes: g.2973.peg.4853 or g.2973.peg.2842 or g.2973.peg.1950

8. L-Lactate dehydrogenase (ubiquinone), EC 1.1.2.3
   (S)-lactate + Ubiquinone-8 -> pyruvate + Ubiquinol-8  (cytosol)
   Genes: g.2973.peg.860 or g.2973.peg.2566 or g.2973.peg.3529 or g.2973.peg.211 or g.2973.peg.2827

9. L-Lactate dehydrogenase, reversible
   2 Ferricytochrome c + (S)-lactate <-> 2 Ferrocytochrome C + 2 proton + pyruvate  (cytosol)
   Genes: g.2973.peg.2827 or g.2973.peg.3529 or g.2973.peg.211 or g.2973.peg.2566 or g.2973.peg.860

10. L-Lactate dehydrogenase (menaquinone), EC 1.1.2.3
   (S)-lactate + Menaquinone 8 -> Menaquinol 8 + pyruvate  (cytosol)
   Genes: g.2973.peg.860 or g.2973.peg.2566 or g.2973.peg.2827 or g.2973.peg.3529 or g.2973.peg.211

11. Malic Enzyme (NADP), EC 1.1.1.40
   (S)-malate(2-) + Nicotinamide adenine dinucleotide phosphate -> carbon dioxide + Nicotinamide adenine dinucleotide phosphate - reduced + pyruvate  (cytosol)
   Genes: g.2973.peg.3978 or g.2973.peg.4914

12. Methylglyoxal Synthase, EC 4.2.3.3
   Dihydroxyacetone phosphate -> methylglyoxal + hydrogenphosphate  (cytosol)
   Genes: g.2973.peg.744

13. Lactoylglutathione Lyase, EC 4.4.1.5
   Reduced glutathione + methylglyoxal -> (R)-S-lactoylglutathionate(1-)  (cytosol)
   Genes: g.2973.peg.1029 or g.2973.peg.1290

14. Hydroxyacylglutathione Hydrolase, EC 3.1.2.6
   Water + (R)-S-lactoylglutathionate(1-) -> Reduced glutathione + proton + (R)-lactate  (cytosol)
   Genes: g.2973.peg.783

15. phosphoenolpyruvate carboxylase, EC 4.1.1.31
   carbon dioxide + Water + Phosphoenolpyruvate -> proton + Oxaloacetate + hydrogenphosphate  (cytosol)
   Genes: g.2973.peg.3822

Genes: g.2973.peg.2726, g.2973.peg.4855, g.2973.peg.22, g.2973.peg.987, g.2973.peg.2153, 688245.4.peg.2306, 688245.4.peg.2307, 688245.4.peg.2308, g.2973.peg.2324, g.2973.peg.4604, g.2973.peg.2658, g.2973.peg.3940, g.2973.peg.2121, g.2973.peg.895, g.2973.peg.783, g.2973.peg.4853, g.2973.peg.2842, g.2973.peg.1950, g.2973.peg.1029, g.2973.peg.1290, g.2973.peg.860, g.2973.peg.2566, g.2973.peg.3529, g.2973.peg.211, g.2973.peg.2827, g.2973.peg.3978, g.2973.peg.4914, g.2973.peg.744, g.2973.peg.3822, g.2973.peg.3144, g.2973.peg.2045